A KEGG organism pathway
Organism: Bacillus velezensis NAU-B3 (Prokaryotes > Bacteria > Bacilli > Bacillus)
The steps and any description are KEGG's general ones. This genome's genes are matched to them by orthology.

[Reactions]
- Succinate + Quinone => Fumarate + Hydroquinone. Quinone + Succinate <=> Hydroquinone + Fumarate (R02164, EC 1.3.5.1). Catalysed by succinate dehydrogenase flavoprotein subunit: sdhA1 (BAPNAU_1002); succinate dehydrogenase iron-sulfur subunit: sdhB (BAPNAU_1003); succinate dehydrogenase cytochrome b subunit: sdhC (BAPNAU_1001).

[Other genes on the map]
- yjlD (BAPNAU_2553): NADH dehydrogenase [K03885; EC 1.6.5.9]
- yumB (BAPNAU_3094): NADH dehydrogenase [K03885; EC 1.6.5.9]
- qcrA (BAPNAU_1515): menaquinol-cytochrome c reductase iron-sulfur subunit [K03886; EC 7.1.1.8]
- qcrB (BAPNAU_1516): cytochrome b6 [K03887; EC 7.1.1.8]
- qcrC (BAPNAU_1517): menaquinol-cytochrome c reductase cytochrome b/c subunit [K03888; EC 7.1.1.8]
- ctaO (BAPNAU_0775): protoheme IX farnesyltransferase [K02257; EC 2.5.1.141]
- ctaB (BAPNAU_2279): protoheme IX farnesyltransferase [K02257; EC 2.5.1.141]
- ctaF (BAPNAU_2275): cytochrome caa3 oxidase (subunit IV) [K02277; EC 7.1.1.9]
- ctaE (BAPNAU_2276): cytochrome c oxidase subunit III [K02276; EC 7.1.1.9]
- ctaD (BAPNAU_2277): cytochrome c oxidase subunit I [K02274; EC 7.1.1.9]
- ctaC (BAPNAU_2278): cytochrome c oxidase subunit II [K02275; EC 7.1.1.9]
- ctaA (BAPNAU_2280): Heme A synthase HAS [K02259; EC 1.17.99.9]
- qoxD (BAPNAU_3734): quinol oxidase AA3, subunit IV [K02829; EC 7.1.1.5]
- qoxC (BAPNAU_3735): AA3-600 quinol oxidase subunit III [K02828; EC 7.1.1.5]
- qoxB (BAPNAU_3736): cytochrome o ubiquinol oxidase subunit I [K02827; EC 7.1.1.5]
- qoxA (BAPNAU_3737): AA3-600 quinol oxidase subunit II [K02826; EC 7.1.1.5]
- ythA (BAPNAU_2936): cytochrome bd-I oxidase subunit I [K00425; EC 7.1.1.7]
- cydA (BAPNAU_3797): cytochrome d ubiquinol oxidase, subunit I [K00425; EC 7.1.1.7]
- ythB (BAPNAU_2937): cytochrome bd-I oxidase subunit II [K00426; EC 7.1.1.7]
- cydB (BAPNAU_3796): Cytochrome bd ubiquinol oxidase subunit 2 [K00426; EC 7.1.1.7]
- atpA (BAPNAU_3600): F-type H+-transporting ATPase subunit alpha [K02111; EC 7.1.2.2, 7.2.2.1]
- atpD (BAPNAU_3598): F0F1 ATP synthase subunit beta [K02112; EC 7.1.2.2, 7.2.2.1]
- atpG (BAPNAU_3599): F0F1 ATP synthase subunit gamma [K02115]
- atpH (BAPNAU_3601): F0F1 ATP synthase subunit delta [K02113]
- atpC (BAPNAU_3597): F0F1 ATP synthase subunit epsilon [K02114]
- atpB (BAPNAU_3604): F-type H+-transporting ATPase subunit a [K02108]
- atpF (BAPNAU_3602): F-type H+-transporting ATPase subunit b [K02109]
- atpE (BAPNAU_3603): F0F1 ATP synthase subunit C [K02110]
- ppaC (BAPNAU_3949): putative manganese-dependent inorganic pyrophosphatase [K15986; EC 3.6.1.1]
- hprP (BAPNAU_3407): pyrophosphatase PpaX [K06019; EC 3.6.1.1]

The pathway described above: Oxidative phosphorylation - Bacillus velezensis NAU-B3
KEGG pathway bamb00190
Class: Metabolism > Energy metabolism

[Modules complete in this genome]
- Cytochrome bc1 complex respiratory unit (M00151)
- Cytochrome c oxidase, prokaryotes (M00155)
- Cytochrome aa3-600 menaquinol oxidase (M00416)
- F-type ATPase, prokaryotes and chloroplasts (M00157)
